One subsystem of bin89.mdl (vicru93/Community-scale-metabolic-modelling-in-AD), a genome-scale metabolic model of an organism or community that the file does not name: 10 reactions and 16 genes.
The model file names no subsystems; reactions are grouped by the subsystem or pathway that their identifiers have in BiGG, VMH, KEGG or MetaCyc, so a group may be only a fragment of its pathway.

1. potassium irreversible transport via proton symporter, EC 2.A.37.-.-
   H+ [extracellular space] + K+ [extracellular space] <=> H+ [cytosol] + K+ [cytosol]
   Genes: (bin89.fa_assembly.RAST.CDS.1675 and bin89.fa_assembly.RAST.CDS.1998 and bin89.fa_assembly.RAST.CDS.1998_mRNA and bin89.fa_assembly.RAST.CDS.1675_mRNA) or (bin89.fa_assembly.RAST.CDS.1676 and bin89.fa_assembly.RAST.CDS.1676_mRNA)
   MetaNetX MNXR100951

2. Uridine permease
   H+ [extracellular space] + Uridine [extracellular space] <=> H+ [cytosol] + Uridine [cytosol]
   Genes: bin89.fa_assembly.RAST.CDS.2467_mRNA and bin89.fa_assembly.RAST.CDS.2467
   MetaNetX MNXR105166

3. Transport of deoxycytidine, extracellular
   H+ [extracellular space] + Deoxycytidine [extracellular space] <=> H+ [cytosol] + Deoxycytidine [cytosol]
   Genes: bin89.fa_assembly.RAST.CDS.2467_mRNA and bin89.fa_assembly.RAST.CDS.2467
   MetaNetX MNXR97209

4. Aspartate-H+ symport
   L-Aspartate [extracellular space] + H+ [extracellular space] <=> L-Aspartate [cytosol] + H+ [cytosol]
   Genes: bin89.fa_assembly.RAST.CDS.1443
   MetaNetX MNXR96106

5. Proton sodium antiport
   H+ [cytosol] + Na+ [extracellular space] <=> H+ [extracellular space] + Na+ [cytosol]
   Genes: (bin89.fa_assembly.RAST.CDS.2110 and bin89.fa_assembly.RAST.CDS.2110_mRNA) or bin89.fa_assembly.RAST.CDS.2574 or (bin89.fa_assembly.RAST.CDS.1517 and bin89.fa_assembly.RAST.CDS.1517_mRNA)
   MetaNetX MNXR101803

6. deoxyguanosine transport in via proton symport (periplasm)
   H+ [extracellular space] + Deoxyguanosine [extracellular space] <=> H+ [cytosol] + Deoxyguanosine [cytosol]
   Genes: bin89.fa_assembly.RAST.CDS.2467_mRNA and bin89.fa_assembly.RAST.CDS.2467
   MetaNetX MNXR97325

7. NMN permease (periplasm)
   Nicotinamide ribonucleotide [extracellular space] <=> Nicotinamide ribonucleotide [cytosol]
   Genes: bin89.fa_assembly.RAST.CDS.1372_mRNA and bin89.fa_assembly.RAST.CDS.1372
   MetaNetX MNXR101972

8. Methanol diffusion
   Methanol [extracellular space] <=> Methanol [cytosol]
   MetaNetX MNXR101464

9. sulfite transport via diffusion (extracellular to periplasm)
   Sulfite [cytosol] <=> Sulfite [extracellular space]
   MetaNetX MNXR104460

10. Thiamine transporter
   H+ [extracellular space] + Thiamin [extracellular space] => Thiamin [cytosol] + H+ [cytosol]
   MetaNetX MNXR138863

Genes: bin89.fa_assembly.RAST.CDS.1675, bin89.fa_assembly.RAST.CDS.1998, bin89.fa_assembly.RAST.CDS.1998_mRNA, bin89.fa_assembly.RAST.CDS.1675_mRNA, bin89.fa_assembly.RAST.CDS.1676, bin89.fa_assembly.RAST.CDS.1676_mRNA, bin89.fa_assembly.RAST.CDS.2467_mRNA, bin89.fa_assembly.RAST.CDS.2467, bin89.fa_assembly.RAST.CDS.1443, bin89.fa_assembly.RAST.CDS.2110, bin89.fa_assembly.RAST.CDS.2110_mRNA, bin89.fa_assembly.RAST.CDS.2574, bin89.fa_assembly.RAST.CDS.1517, bin89.fa_assembly.RAST.CDS.1517_mRNA, bin89.fa_assembly.RAST.CDS.1372_mRNA, bin89.fa_assembly.RAST.CDS.1372

Subsystem: Transport, extracellular